Nostoc-punctiforme (paromita98/RECONSTRUCTION-OF-GENOME-SCALE-METABOLIC-MODEL): 5-aminoimidazole ribonucleotide biosynthesis II
Organism: Nostoc punctiforme
4 reactions and 4 genes.

1. 5-phosphoribosylamine:diphosphate phospho-alpha-D-ribosyltransferase (glutamate-amidating), EC 2.4.2.14
   H2O + L-Glutamine + PRPP => PPi + H+ + L-Glutamate + 5-Phosphoribosylamine  (cytosol)
   Genes: NC_010628_1_1039128_1040465
   KEGG R01072; MetaNetX MNXR100287

2. 5-Phospho-D-ribosylamine:glycine ligase (ADP-forming), EC 6.3.4.13, 6.3.1.3
   ATP + Glycine + 5-Phosphoribosylamine => Phosphate + H+ + ADP + GAR  (cytosol)
   Genes: NC_010628_1_3016691_3017965
   KEGG R04144; MetaNetX MNXR103139

3. 5'-Phosphoribosylformylglycinamide:L-glutamine amido-ligase (ADP-forming), EC 6.3.5.3
   H2O + ATP + L-Glutamine + N-Formyl-GAR => Phosphate + H+ + ADP + L-Glutamate + 5'-Phosphoribosylformylglycinamidine  (cytosol)
   Genes: NC_010628_1_1036537_1038837 and NC_010628_1_8141686_8142351
   MetaNetX MNXR108904

4. 2-(Formamido)-N1-(5-phosphoribosyl)acetamidine cyclo-ligase (ADP-forming), EC 6.3.3.1
   ATP + 5'-Phosphoribosylformylglycinamidine => Phosphate + H+ + ADP + AIR  (cytosol)
   MetaNetX MNXR108734

Genes: NC_010628_1_1039128_1040465, NC_010628_1_3016691_3017965, NC_010628_1_1036537_1038837, NC_010628_1_8141686_8142351